# Cardiolipin Biosynthesis CL(16:0/22:5(7Z,10Z,13Z,16Z,19Z)/18:2(9Z,12Z)/16:0) (SMP0027419, PW028296)

Organism: Homo sapiens
Category: Metabolic

## Steps
1. NADH + Dihydroxyacetone phosphate + Hydrogen Ion => NAD + Glycerol 3-phosphate; catalysed by Glycerol-3-phosphate dehydrogenase [NAD(+)], cytoplasmic (GPD1)
2. Palmityl-CoA + Glycerol 3-phosphate => Coenzyme A + LPA(16:0/0:0); catalysed by Glycerol-3-phosphate acyltransferase 1, mitochondrial (GPAM)
3. Clupanodonoyl-CoA + LPA(16:0/0:0) => Coenzyme A + PA(16:0/22:5(7Z,10Z,13Z,16Z,19Z)); catalysed by 1-acyl-sn-glycerol-3-phosphate acyltransferase epsilon (AGPAT5)
4. PA(16:0/22:5(7Z,10Z,13Z,16Z,19Z)) + Cytidine triphosphate => CDP-DG(16:0/22:5(7Z,10Z,13Z,16Z,19Z)) + Pyrophosphate; catalysed by Phosphatidate cytidylyltransferase 2 (CDS2); EC 2.7.7.41
5. CDP-DG(16:0/22:5(7Z,10Z,13Z,16Z,19Z)) + Glycerol 3-phosphate => Cytidine monophosphate + PGP(16:0/22:5(7Z,10Z,13Z,16Z,19Z)); catalysed by CDP-diacylglycerol--glycerol-3-phosphate 3-phosphatidyltransferase, mitochondrial (PGS1); EC 2.7.8.5
6. Water + PGP(16:0/22:5(7Z,10Z,13Z,16Z,19Z)) => PG(16:0/22:5(7Z,10Z,13Z,16Z,19Z)) + Phosphate; catalysed by Phosphatidylglycerophosphatase and protein-tyrosine phosphatase 1 (PTPMT1)
7. CDP-DG(18:2(9Z,12Z)/16:0) + PG(16:0/22:5(7Z,10Z,13Z,16Z,19Z)) => Cytidine monophosphate + CL(16:0/22:5(7Z,10Z,13Z,16Z,19Z)/18:2(9Z,12Z)/16:0); catalysed by Cardiolipin synthase (CRLS1)

## Linked pathways
Glycolysis via Dihydroxyacetone phosphate

## Proteins
Phosphatidate cytidylyltransferase 2 (CDS2, O95674); Cardiolipin synthase (CRLS1, Q9UJA2); CDP-diacylglycerol--glycerol-3-phosphate 3-phosphatidyltransferase, mitochondrial (PGS1, Q32NB8); Glycerol-3-phosphate acyltransferase 1, mitochondrial (GPAM, Q9HCL2); Glycerol-3-phosphate dehydrogenase [NAD(+)], cytoplasmic (GPD1, P21695); Phosphatidylglycerophosphatase and protein-tyrosine phosphatase 1 (PTPMT1, Q8WUK0); 1-acyl-sn-glycerol-3-phosphate acyltransferase epsilon (AGPAT5, Q9NUQ2)

## Metabolites
CDP-DG(16:0/22:5(7Z,10Z,13Z,16Z,19Z)); CDP-DG(18:2(9Z,12Z)/16:0); CL(16:0/22:5(7Z,10Z,13Z,16Z,19Z)/18:2(9Z,12Z)/16:0); Clupanodonoyl-CoA; Coenzyme A; Cytidine monophosphate; Cytidine triphosphate; Dihydroxyacetone phosphate; Glycerol 3-phosphate; Hydrogen Ion; LPA(16:0/0:0); NAD; NADH; PA(16:0/22:5(7Z,10Z,13Z,16Z,19Z)); PG(16:0/22:5(7Z,10Z,13Z,16Z,19Z)); PGP(16:0/22:5(7Z,10Z,13Z,16Z,19Z)); Palmityl-CoA; Phosphate; Pyrophosphate; Water

## Description
Cardiolipin (CL) is an important component of the inner mitochondrial membrane where it constitutes about 20% of the total lipid composition. It is essential for the optimal function of numerous enzymes that are involved in mitochondrial energy metabolism. (Wikipedia) Cardiolipin biosynthesis occurs mainly in the mitochondria, but there also exists an alternative synthesis route for CDP-diacylglycerol that takes place in the endoplasmic reticulum. This second route may supplement this pathway. All membrane-localized enzymes are coloured dark green in the image. First, dihydroxyacetone phosphate (or glycerone phosphate) from glycolysis is used by the cytosolic enzyme glycerol-3-phosphate dehydrogenase [NAD(+)] to synthesize sn-glycerol 3-phosphate. Second, the mitochondrial outer membrane enzyme glycerol-3-phosphate acyltransferase esterifies an acyl-group to the sn-1 position of sn-glycerol 3-phosphate to form 1-acyl-sn-glycerol 3-phosphate (lysophosphatidic acid or LPA). Third, the enzyme 1-acyl-sn-glycerol-3-phosphate acyltransferase converts LPA into phosphatidic acid (PA or 1,2-diacyl-sn-glycerol 3-phosphate) by esterifying an acyl-group to the sn-2 position of the glycerol backbone. PA is then transferred to the inner mitochondrial membrane to continue cardiolipin synthesis. Fourth, magnesium-dependent phosphatidate cytidylyltransferase catalyzes the conversion of PA into CDP-diacylglycerol. Fifth, CDP-diacylglycerol--glycerol-3-phosphate 3-phosphatidyltransferase synthesizes phosphatidylglycerophosphate (PGP). Sixth, phosphatidylglycerophosphatase and protein-tyrosine phosphatase dephosphorylates PGP to form phosphatidylglycerol (PG). Last, cardiolipin synthase catalyzes the synthesis of cardiolipin by transferring a phosphatidyl group from a second CDP-diacylglycerol to PG. It requires a divalent metal cation cofactor.

## References
PMID 16678169, PMID 21173190, PMID 22409430, PMID 18238778, PMID 16460752, PMID 24549054, PMID 7772607, PMID 14702039, PMID 17974005